AGORA2 Actinomyces oris K20: Squalene and cholesterol synthesis
Organism: Actinomyces oris K20
4 reactions and 5 genes.

1. Mevalonate Kinase (ATP) Cytosol (MEVK1c)
   ATP + (R)-mevalonate -> (R)-5-phosphonatomevalonate(3-) + ADP + H+  (cytosol)
   Genes: g.27961.CDS.593
   MetaNetX MNXR3507

2. Phosphomevalonate Kinase, Cytosol (PMEVKc)
   (R)-5-phosphonatomevalonate(3-) + ATP -> (R)-5-Diphosphomevalonate + ADP  (cytosol)
   Genes: g.27961.CDS.143
   MetaNetX MNXR69766

3. Diphosphomevalonate Decarboxylase, Cytosol (DPMVDc)
   (R)-5-Diphosphomevalonate + ATP -> ADP + CO2 + Isopentenyl diphosphate + phosphate  (cytosol)
   Genes: g.27961.CDS.57
   MetaNetX MNXR68753

4. Isopentenyl-Diphosphate D-Isomerase (IPDDI), EC 5.3.3.2
   Isopentenyl diphosphate <-> Dimethylallyl diphosphate  (cytosol)
   Genes: g.27961.CDS.135 or g.27961.CDS.823
   Rhea 23287; KEGG R01123; MetaNetX MNXR100796